1613.511 (emmamglass/ProbioticsAndWomensHealth): Transport
Organism: Limosilactobacillus fermentum
45 reactions.
The model file names no subsystems; reactions are grouped by the subsystem or pathway that their identifiers have in BiGG, VMH, KEGG or MetaCyc, so a group may be only a fragment of its pathway.

- Deoxycytidine [extracellular] <=> Deoxycytidine [cytosol]. deoxycytidine transport via diffusion (extracellular to periplasm), no gene assigned.
- Citrulline [extracellular] <=> Citrulline [cytosol]. TRANS-RXN-227.cm, no gene assigned.
- Riboflavin [extracellular] <=> Riboflavin [cytosol]. Riboflavin permease, no gene assigned.
- H2O [extracellular] + Phosphate [extracellular] + ATP [cytosol] => ADP [cytosol] + 2 Phosphate [cytosol] + H+ [cytosol]. Phosphate-Transporting Atpase (EC 3.6.3.27, 3.A.1.7.-, 7.3.2.1), no gene assigned.
- Tetrathionate [extracellular] + methymenaquinol 7 [extracellular] <=> methylmenaquinone 7 [cytosol] + 2 H2S2O3 [cytosol]. Tetrathionate Reductase, no gene assigned.
- Trithionate [extracellular] + Menaquinol 8 [extracellular] <=> Sulfite [cytosol] + H2S2O3 [cytosol] + Menaquinone 8 [cytosol]. Trithionate Reductase, no gene assigned.
- Sulfite [extracellular] + H+ [extracellular] <=> H+ [cytosol] + Sulfite [cytosol]. sulfate transport exchange via proton symport, no gene assigned.
- Sulfite [extracellular] + 3 methymenaquinol 7 [extracellular] <=> 3 H2O [cytosol] + H2S [cytosol] + 3 methylmenaquinone 7 [cytosol]. Sulfite Reductase (methylmenaquinone), no gene assigned.
- H+ [extracellular] + Nitrite [extracellular] + 3 Menaquinol 8 [extracellular] => 3 Menaquinone 8 [cytosol] + 2 H2O [cytosol] + NH3 [cytosol]. nitrite Reductase (Menaquinole-8, periplasm), no gene assigned.
- Mg [extracellular] <=> Mg [cytosol]. magnesium transport in/out via permease (no H+) (EC 1.A.35.-.-), no gene assigned.
- 2 NADPH [cytosol] + O2 [cytosol] + 14 H+ [cytosol] => 2 H2O [extracellular] + 2 NADP [cytosol] + 12 H+ [extracellular]. Light_rxn_1, no gene assigned.
- Thiamin [extracellular] <=> Thiamin [cytosol]. Thiamine transport via diffusion (extracellular to periplasm), no gene assigned.
- Deoxyuridine [extracellular] <=> Deoxyuridine [cytosol]. deoxyuridine transport via diffusion (extracellular to periplasm), no gene assigned.
- 2 L-Histidine [extracellular] + 2 H+ [extracellular] <=> 2 H+ [cytosol] + 2 L-Histidine [cytosol]. Cotransport of L-histidine and H+, no gene assigned.
- Thyminose [extracellular] <=> Thyminose [cytosol]. Trans-Rxnavi-26433.Ce.Brachyexp.2-Deoxyribose_2-Deoxyribose, no gene assigned.
- L-Glutamate [extracellular] + L-Proline [extracellular] <=> L-Glutamate [cytosol] + L-Proline [cytosol]. -, no gene assigned.
- 2 L-Methionine [extracellular] + 2 H+ [extracellular] <=> 2 L-Methionine [cytosol] + 2 H+ [cytosol]. Cotransport of L-methionine and H+, no gene assigned.
- Mn2+ [extracellular] + H2O [extracellular] + ATP [cytosol] <=> Mn2+ [cytosol] + ADP [cytosol] + Phosphate [cytosol] + H+ [cytosol]. Abc-Type Manganese Permease Complex (EC 3.6.3.35, 3.A.1.15.-, 7.2.2.c), no gene assigned.
- D-mannose-6-phosphate [extracellular] + H+ [extracellular] <=> H+ [cytosol] + D-mannose-6-phosphate [cytosol]. MAN6P transport in/out via proton symport, no gene assigned.
- 2 Phosphate [extracellular] + D-mannose-6-phosphate [extracellular] <=> 2 Phosphate [cytosol] + D-mannose-6-phosphate [cytosol]. Mannose-6-phosphate transport via phosphate antiport (periplasm), no gene assigned.
- 2 Cl- [extracellular] + H+ [extracellular] <=> H+ [cytosol] + 2 Cl- [cytosol]. Chloride/Proton Antiport, no gene assigned.
- L-Valine [extracellular] + H2O [extracellular] + ATP [cytosol] => ADP [cytosol] + Phosphate [cytosol] + H+ [cytosol] + L-Valine [cytosol]. Nonpolar-Amino-Acid-Transporting Atpase (EC 3.6.3.22), no gene assigned.
- H2O [cytosol] + ATP [cytosol] + Pyridoxol [extracellular] => ADP [cytosol] + Phosphate [cytosol] + H+ [cytosol] + Pyridoxol [cytosol]. Pyridoxine active transporter, no gene assigned.
- 2 L-Phenylalanine [extracellular] + 2 H+ [extracellular] <=> 2 L-Phenylalanine [cytosol] + 2 H+ [cytosol]. Cotransport of L-phenylalanine and H+, no gene assigned.
- Folate [extracellular] <=> Folate [cytosol]. Folate Transport (Plasma Membrane), no gene assigned.
- PAN [extracellular] <=> PAN [cytosol]. Pantothenate transport via diffusion (extracellular to periplasm), no gene assigned.
- Deoxyadenosine [extracellular] <=> Deoxyadenosine [cytosol]. deoxyadenosine transport via diffusion (extracellular to periplasm), no gene assigned.
- Sulfate [extracellular] + 2 Na+ [extracellular] <=> Sulfate [cytosol] + 2 Na+ [cytosol]. sulfate transport via sodium symport, no gene assigned.
- 2 H+ [extracellular] + 2 L-Leucine [extracellular] <=> 2 H+ [cytosol] + 2 L-Leucine [cytosol]. Cotransport of L-leucine and H+, no gene assigned.
- Co2+ [extracellular] + H2O [extracellular] + ATP [cytosol] <=> ADP [cytosol] + Phosphate [cytosol] + H+ [cytosol] + Co2+ [cytosol]. Rxnbwi-115367.Ce, no gene assigned.
- BIOT [extracellular] <=> BIOT [cytosol]. TRANS-RXN0-240.cp, no gene assigned.
- H2O [extracellular] + ATP [cytosol] + Ca2+ [extracellular] <=> Ca2+ [cytosol] + ADP [cytosol] + Phosphate [cytosol] + H+ [cytosol]. calcium efflux  via ABC system (EC 3.6.3.-, 3.6.3.8, 7.2.2.h), no gene assigned.
- Nicotinamide [extracellular] <=> Nicotinamide [cytosol]. Nicotinamide Transport, no gene assigned.
- L-Tyrosine [extracellular] <=> L-Tyrosine [cytosol]. L-tyrosine transport via diffusion (extracellular to periplasm), no gene assigned.
- L-Tryptophan [extracellular] <=> L-Tryptophan [cytosol]. tryptophan uptake, no gene assigned.
- L-Lysine [extracellular] + H+ [extracellular] <=> L-Lysine [cytosol] + H+ [cytosol]. L-Lysine Transport Out Via Proton Antiport Reversible, no gene assigned.
- 2 H+ [extracellular] + 2 L-Cysteine [extracellular] <=> 2 H+ [cytosol] + 2 L-Cysteine [cytosol]. Cotransport of L-cysteine and H+, no gene assigned.
- L-Threonine [extracellular] + Na+ [extracellular] <=> L-Threonine [cytosol] + Na+ [cytosol]. L-threonine  via sodium symport (periplasm), no gene assigned.
- 2 L-Serine [extracellular] + 2 H+ [extracellular] <=> 2 L-Serine [cytosol] + 2 H+ [cytosol]. Cotransport of L-serine and H+, no gene assigned.
- L-Aspartate [extracellular] + 2 H+ [extracellular] <=> L-Aspartate [cytosol] + 2 H+ [cytosol]. Aspartate transport via proton symport (2 H) (periplasm), no gene assigned.
- 2 L-Alanine [extracellular] + 2 H+ [extracellular] <=> 2 L-Alanine [cytosol] + 2 H+ [cytosol]. Cotransport of L-alanine and H+, no gene assigned.
- 2 Glycine [extracellular] + 2 H+ [extracellular] <=> 2 Glycine [cytosol] + 2 H+ [cytosol]. Cotransport of L-glycine and H+, no gene assigned.
- L-Isoleucine [extracellular] + Na+ [extracellular] <=> L-Isoleucine [cytosol] + Na+ [cytosol]. L-Isoleucine Transport In Via Sodium Symport, no gene assigned.
- L-Asparagine [extracellular] + Na+ [extracellular] <=> L-Asparagine [cytosol] + Na+ [cytosol]. Asparagine/Na+ symporter, no gene assigned.
- L-Arginine [extracellular] + L-Glutamine [extracellular] <=> L-Arginine [cytosol] + L-Glutamine [cytosol]. sodium independent glutamine/arginine exchange, no gene assigned.